Thermincola_ferriacetica (FreilichLab/Supplementary_methanogenesis): Geraniol degradation
Organism: Thermincola carboxydiphila
3 reactions and 1 gene.
The model file names no subsystems; reactions are grouped by the subsystem or pathway that their identifiers have in BiGG, VMH, KEGG or MetaCyc, so a group may be only a fragment of its pathway.

reaction | equation | compartment | EC | gene rule | PMID
rxn07876_c0: rxn07876 | H2O + NAD + (R)-(+)-Citronellal <=> Citronellate + 2 H+ + NADH | cytosol_0 | 1.2.1.- | fig_6666666_907786_peg_2060 | -
rxn07885_c0: rxn07885 | (S)-(-)-Citronellal + H2O + NAD <=> Citronellate + 2 H+ + NADH | cytosol_0 | 1.2.1.- | fig_6666666_907786_peg_2060 | -
rxn07875_c0: rxn07875 | Geranial + H2O + NAD <=> 2 H+ + NADH + Geranic acid | cytosol_0 | 1.2.1.-, 1.2.1.86 | fig_6666666_907786_peg_2060 | -